One subsystem of Path2Models BMID000000140440, a genome-scale metabolic model of Helicobacter pylori (strain PeCan4): 2 reactions and 2 genes.
The model assigns no subsystems; reactions are grouped by the KEGG pathway of their KEGG reaction, so a group may be only a fragment of its pathway. Arrows are two-way because the pipeline did not curate directions.

1. R07859, EC 3.1.1.4
   alpha-linolenate + 1-acylglycerophosphocholine ⇌ a 1,2-diacyl-sn-glycero-3-phosphocholine + H2O  (intracellular)
   Genes: HPPC_02460 or MetaCyc_GH9T_479_MONOMER

2. R07860, EC 3.1.1.32
   2-acylglycerophosphocholine + alpha-linolenate ⇌ a 1,2-diacyl-sn-glycero-3-phosphocholine + H2O  (intracellular)
   Genes: HPPC_02460

Subsystem: alpha-Linolenic acid metabolism